One subsystem of AGORA2 Cutibacterium acnes 6609, a genome-scale metabolic model of Cutibacterium acnes 6609, version 2.01: 14 reactions and 22 genes.

1. Amide hydrolase
   Amide + Water ⇌ R total + Ammonium  (cytosol)
   Genes: WP_002517003.1

2. cyclic 2,3-diphosphoglycerate synthase
   2,3-bisphosphonato-D-glycerate(5-) + ATP + proton ⇌ ADP + Cyclic 2,3-bisphospho-D-glycerate + hydrogenphosphate  (cytosol)
   Genes: TIB1ST10_RS01810 or WP_032496488.1

3. D-Glyceraldehyde 3-phosphate phosphatase
   L-arginine + Glyceraldehyde 3-phosphate ⇌ proton + L-N2-(2-Carboxyethyl)arginine + hydrogenphosphate  (cytosol)
   Genes: WP_002516796.1 or TIB1ST10_RS06190

4. Carboxylic Acid Dissociation, EC 4.2.1.1
   Carbon dioxide + Water ⇌ proton + Bicarbonate  (cytosol)
   Genes: WP_002518311.1 or WP_002530896.1

5. Peptidylproline Cis-Trans-Isomerase, EC 5.2.1.8
   Peptidylproline-(Omega=0) ⇌ Peptidylproline-(Omega=180)  (cytosol)
   Genes: WP_002524421.1

6. S-Adenosyl-L-Methionine:2- (3-Carboxy-3-Aminopropyl)-L-Histidine Methyltransferase, EC 2.1.1.98
   Peptide-2-[3-Carboxy-3-(Methylammonio)Propyl]-L-Histidine + S-Adenosyl-L-homocysteine + proton ⇌ Peptide-2-(3-Carboxy-3-Aminopropyl)-L-Histidine + S-Adenosyl-L-methionine  (cytosol)
   Genes: WP_002530960.1

7. S-Adenosyl-L-methionine:tRNA-uridine 3-(3-amino-3-carboxypropyl)transferase
   tRNA-Uridine + S-Adenosyl-L-methionine ⇌ 5-Methylthioadenosine + 5 proton + tRNA 3-(3-amino-3-carboxypropyl)-uridine  (cytosol)
   Genes: TIB1ST10_RS03750

8. alcohol:NAD+ oxidoreductase
   2-Hydroxymethylnaphthalene + Nicotinamide adenine dinucleotide ⇌ 2-Naphthaldehyde + proton + Nicotinamide adenine dinucleotide - reduced  (cytosol)
   Genes: WP_002521768.1 or TIB1ST10_RS00125 or TIB1ST10_RS10245 or WP_002520084.1 or WP_014598776.1 or TIB1ST10_RS05420 or TIB1ST10_RS02760

9. alcohol:NAD+ oxidoreductase
   1-Hydroxymethylnaphthalene + Nicotinamide adenine dinucleotide ⇌ 1-Naphthaldehyde + proton + Nicotinamide adenine dinucleotide - reduced  (cytosol)
   Genes: WP_014598776.1 or TIB1ST10_RS05420 or TIB1ST10_RS02760 or WP_002520084.1 or TIB1ST10_RS10245 or TIB1ST10_RS00125 or WP_002521768.1

10. NAD+:peptide-diphthamide N-(ADP-D-ribosyl)transferase
   Nicotinamide adenine dinucleotide + Peptide diphthamide ⇌ proton + Nicotinamide + Peptide N-(ADP-D-ribosyl)diphthamide  (cytosol)
   Genes: TIB1ST10_RS06930 or WP_002516498.1

11. primary_alcohol:NAD+ oxidoreductase
   Primary alcohol + Nicotinamide adenine dinucleotide ⇌ Aldehyde + proton + Nicotinamide adenine dinucleotide - reduced  (cytosol)
   Genes: WP_014598776.1 or TIB1ST10_RS05420 or TIB1ST10_RS02760 or WP_002520084.1 or TIB1ST10_RS10245 or TIB1ST10_RS00125 or WP_002521768.1

12. [Acetyl-CoA carboxylase] phosphate phosphohydrolase
   [Acetyl-CoA carboxylase] phosphate + Water ⇌ [Acetyl-CoA carboxylase] + proton + hydrogenphosphate  (cytosol)
   Genes: WP_007400997.1

13. Peroxidase (Multiple Substrates), EC 1.11.1.21, 1.11.1.6, 1.11.1.7
   Hydrogen peroxide + methanol → formaldehyde + 2 Water  (cytosol)
   Genes: WP_002515777.1 or TIB1ST10_RS00490

14. Secondary_alcohol:NAD+ oxidoreductase
   Secondary alcohol + Nicotinamide adenine dinucleotide ⇌ proton + Ketone + Nicotinamide adenine dinucleotide - reduced  (cytosol)
   Genes: TIB1ST10_RS00125 or WP_002521768.1 or TIB1ST10_RS05420 or WP_014598776.1 or TIB1ST10_RS02760 or TIB1ST10_RS10245 or WP_002520084.1

Genes: WP_002517003.1, TIB1ST10_RS01810, WP_032496488.1, WP_002516796.1, TIB1ST10_RS06190, WP_002518311.1, WP_002530896.1, WP_002524421.1, WP_002530960.1, WP_002521768.1, TIB1ST10_RS00125, TIB1ST10_RS10245, WP_002520084.1, WP_014598776.1, TIB1ST10_RS05420, TIB1ST10_RS02760, TIB1ST10_RS06930, WP_002516498.1, WP_007400997.1, WP_002515777.1, TIB1ST10_RS00490, TIB1ST10_RS03750

Subsystem: Miscellaneous